# Biosynthesis of secondary metabolites - Comamonas antarctica (part 2 of 3)
KEGG pathway aant01110
Organism: Comamonas antarctica (Prokaryotes > Bacteria > Betaproteobacteria > Comamonas)
Derived from the reference map by orthology, which does not show that the pathway is active here.

## Lysine biosynthesis, DAP aminotransferase pathway, aspartate => lysine (module M00527, partly present)
Step 4: (2S,4S)-4-Hydroxy-2,3,4,5-tetrahydrodipicolinate <=> 2,3,4,5-Tetrahydrodipicolinate. 2,3,4,5-Tetrahydrodipicolinate + NAD+ + H2O <=> (2S,4S)-4-Hydroxy-2,3,4,5-tetrahydrodipicolinate + NADH + H+ (R04198, EC 1.17.1.8). Catalysed by 4-hydroxy-tetrahydrodipicolinate reductase: dapB (HUK68_00835). Alternatively: 2,3,4,5-Tetrahydrodipicolinate + NADP+ + H2O <=> (2S,4S)-4-Hydroxy-2,3,4,5-tetrahydrodipicolinate + NADPH + H+ (R04199, EC 1.17.1.8). Catalysed by 4-hydroxy-tetrahydrodipicolinate reductase: dapB.
Step 5: 2,3,4,5-Tetrahydrodipicolinate <=> LL-2,6-Diaminoheptanedioate. Reaction R07613. No gene is listed for this step.
Step 6: LL-2,6-Diaminoheptanedioate <=> meso-2,6-Diaminoheptanedioate (R02735, EC 5.1.1.7). Catalysed by diaminopimelate epimerase: dapF (HUK68_02220).
Step 7: meso-2,6-Diaminoheptanedioate <=> L-Lysine. meso-2,6-Diaminoheptanedioate <=> L-Lysine + CO2 (R00451, EC 4.1.1.20). Catalysed by diaminopimelate decarboxylase: lysA (HUK68_03750).

## Ubiquinone biosynthesis, prokaryotes, chorismate (+ polyprenyl-PP) => ubiquinol (module M00117, partly present)
Step 1: Chorismate <=> 4-Hydroxybenzoate. Reaction R01302. No gene is listed for this step.
Step 2: 4-Hydroxybenzoate + all-trans-Polyprenyl diphosphate <=> 4-Hydroxy-3-polyprenylbenzoate. all-trans-Polyprenyl diphosphate + 4-Hydroxybenzoate <=> 4-Hydroxy-3-polyprenylbenzoate + Diphosphate (R05000, EC 2.5.1.39). Catalysed by 4-hydroxybenzoate polyprenyltransferase: ubiA (HUK68_01160).
Step 3: 4-Hydroxy-3-polyprenylbenzoate <=> 2-Polyprenylphenol. Reaction R04985. No gene is listed for this step.
Step 4: 2-Polyprenylphenol <=> 2-Polyprenyl-6-hydroxyphenol. Reaction R08768. No gene is listed for this step.
Step 5: 2-Polyprenyl-6-hydroxyphenol <=> 2-Polyprenyl-6-methoxyphenol. 2-Polyprenyl-6-hydroxyphenol + S-Adenosyl-L-methionine <=> 2-Polyprenyl-6-methoxyphenol + S-Adenosyl-L-homocysteine (R08769, EC 2.1.1.222). Catalysed by 2-polyprenyl-6-hydroxyphenyl methylase / 3-demethylubiquinone-9 3-methyltransferase: ubiG (HUK68_07695).
Step 6: 2-Polyprenyl-6-methoxyphenol <=> 2-Methoxy-6-all-trans-polyprenyl-1,4-benzoquinol. Reaction R12658. No gene is listed for this step.
Step 7: 2-Methoxy-6-all-trans-polyprenyl-1,4-benzoquinol <=> 5-Methoxy-2-methyl-3-(all-trans-polyprenyl)benzene-1,4-diol. S-Adenosyl-L-methionine + 2-Methoxy-6-all-trans-polyprenyl-1,4-benzoquinol <=> S-Adenosyl-L-homocysteine + 5-Methoxy-2-methyl-3-(all-trans-polyprenyl)benzene-1,4-diol (R09737, EC 2.1.1.201). Catalysed by demethylmenaquinone methyltransferase / 2-methoxy-6-polyprenyl-1,4-benzoquinol methylase: ubiE (HUK68_15550).
Step 8: 5-Methoxy-2-methyl-3-(all-trans-polyprenyl)benzene-1,4-diol <=> 3-Demethylubiquinol. 5-Methoxy-2-methyl-3-(all-trans-polyprenyl)benzene-1,4-diol + Reduced acceptor + Oxygen <=> 3-Demethylubiquinol + Acceptor + H2O (R12067, EC 1.14.99.60). Catalysed by 3-demethoxyubiquinol 3-hydroxylase: coq7 (HUK68_16235).
Step 9: 3-Demethylubiquinol <=> Ubiquinol. S-Adenosyl-L-methionine + 3-Demethylubiquinol <=> S-Adenosyl-L-homocysteine + Ubiquinol (R12657, EC 2.1.1.64). Catalysed by 2-polyprenyl-6-hydroxyphenyl methylase / 3-demethylubiquinone-9 3-methyltransferase: ubiG.

## Ornithine-ammonia cycle (module M00978, partly present)
Step 1: Ammonia <=> L-Glutamine. ATP + L-Glutamate + Ammonia <=> ADP + Orthophosphate + L-Glutamine (R00253, EC 6.3.1.2). Catalysed by glutamine synthetase: glnA (HUK68_13570).
Step 2: L-Glutamine <=> Carbamoyl phosphate. 2 ATP + L-Glutamine + HCO3- + H2O <=> 2 ADP + Orthophosphate + L-Glutamate + Carbamoyl phosphate (R00575, EC 6.3.5.5). Catalysed by carbamoyl-phosphate synthase large subunit: carB (HUK68_13045); carbamoyl-phosphate synthase small subunit: carA (HUK68_13050).
Step 3: Carbamoyl phosphate <=> L-Citrulline. Carbamoyl phosphate + L-Ornithine <=> Orthophosphate + L-Citrulline (R01398, EC 2.1.3.3). Catalysed by ornithine carbamoyltransferase: argF (HUK68_05120).
Step 4: L-Citrulline <=> N-(L-Arginino)succinate. ATP + L-Citrulline + L-Aspartate <=> AMP + Diphosphate + N-(L-Arginino)succinate (R01954, EC 6.3.4.5). Catalysed by argininosuccinate synthase: argG (HUK68_07430).
Step 5: N-(L-Arginino)succinate <=> L-Arginine. N-(L-Arginino)succinate <=> Fumarate + L-Arginine (R01086, EC 4.3.2.1). Catalysed by argininosuccinate lyase: argH (HUK68_14850), HUK68_18935, HUK68_18940.
Step 6: L-Arginine <=> CO2 + Ammonia. Reaction R13308. No gene is listed for this step.

## Pantothenate biosynthesis, valine/L-aspartate => pantothenate (module M00119, partly present)
Step 1: L-Valine <=> 3-Methyl-2-oxobutanoic acid. Reaction R01214 (HUK68_18340), as in step 5 of module M00019.
Step 2: 3-Methyl-2-oxobutanoic acid <=> 2-Dehydropantoate. 5,10-Methylenetetrahydrofolate + 3-Methyl-2-oxobutanoic acid + H2O <=> Tetrahydrofolate + 2-Dehydropantoate (R01226, EC 2.1.2.11). Catalysed by 3-methyl-2-oxobutanoate hydroxymethyltransferase: panB (HUK68_04000).
Step 3: 2-Dehydropantoate <=> (R)-Pantoate. Reaction R02472. No gene is listed for this step.
Step 4: New starting compound: L-Aspartate <=> beta-Alanine. L-Aspartate <=> beta-Alanine + CO2 (R00489, EC 4.1.1.11). Catalysed by aspartate 1-decarboxylase: HUK68_04010.
Step 5: (R)-Pantoate + beta-Alanine <=> Pantothenate. ATP + (R)-Pantoate + beta-Alanine <=> AMP + Diphosphate + Pantothenate (R02473, EC 6.3.2.1). Catalysed by pantoate--beta-alanine ligase: HUK68_04005.

## C10-C20 isoprenoid biosynthesis, bacteria (module M00364, partly present)
Step 1: Dimethylallyl diphosphate + Isopentenyl diphosphate <=> Geranyl diphosphate. Dimethylallyl diphosphate + Isopentenyl diphosphate <=> Diphosphate + Geranyl diphosphate (R01658, EC 2.5.1.1). Catalysed by farnesyl diphosphate synthase: HUK68_05580; geranylgeranyl diphosphate synthase, type II: HUK68_21205.
Step 2: Geranyl diphosphate + Isopentenyl diphosphate <=> trans,trans-Farnesyl diphosphate. Geranyl diphosphate + Isopentenyl diphosphate <=> Diphosphate + trans,trans-Farnesyl diphosphate (R02003, EC 2.5.1.10). Catalysed by farnesyl diphosphate synthase: HUK68_05580; geranylgeranyl diphosphate synthase, type II: HUK68_21205.
Step 3: trans,trans-Farnesyl diphosphate + Isopentenyl diphosphate <=> Geranylgeranyl diphosphate. trans,trans-Farnesyl diphosphate + Isopentenyl diphosphate <=> Diphosphate + Geranylgeranyl diphosphate (R02061, EC 2.5.1.29). Catalysed by geranylgeranyl diphosphate synthase, type II: HUK68_21205.

## Lutein biosynthesis, plants, lycopene => lutein (module M01040, partly present)
Step 1: Lycopene <=> delta-Carotene. Reaction R06963. No gene is listed for this step.
Step 2: delta-Carotene <=> alpha-Carotene (R06962, EC 5.5.1.19). Catalysed by lycopene beta-cyclase: crtY.
Step 3: alpha-Carotene <=> Zeinoxanthin. alpha-Carotene + 2 Reduced ferredoxin + H+ + Oxygen <=> Zeinoxanthin + 2 Oxidized ferredoxin + H2O (R07530, EC 1.14.15.24). Catalysed by beta-carotene 3-hydroxylase: HUK68_21180.
Step 4: Zeinoxanthin <=> Lutein. Reaction R07531. No gene is listed for this step.

## Further reactions
- 3-Oxo-OPC8-CoA <=> OPC6-CoA. OPC6-CoA + Acetyl-CoA <=> CoA + 3-Oxo-OPC8-CoA (R07891, EC 2.3.1.16). Catalysed by acetyl-CoA acyltransferase: HUK68_02080, HUK68_08215, HUK68_08970, HUK68_19865.
- 3-Oxo-OPC6-CoA <=> OPC4-CoA. OPC4-CoA + Acetyl-CoA <=> CoA + 3-Oxo-OPC6-CoA (R07895, EC 2.3.1.16). Catalysed by acetyl-CoA acyltransferase: HUK68_02080, HUK68_08215, HUK68_08970, HUK68_19865.
- 3-Oxo-OPC4-CoA <=> (+)-7-Isojasmonic acid CoA. (+)-7-Isojasmonic acid CoA + Acetyl-CoA <=> CoA + 3-Oxo-OPC4-CoA (R07899, EC 2.3.1.16). Catalysed by acetyl-CoA acyltransferase: HUK68_02080, HUK68_08215, HUK68_08970, HUK68_19865.
- Acetyl-CoA <=> Acetoacetyl-CoA. 2 Acetyl-CoA <=> CoA + Acetoacetyl-CoA (R00238, EC 2.3.1.16, 2.3.1.9). Catalysed by acetyl-CoA C-acetyltransferase: HUK68_04035, HUK68_09550, HUK68_16980, HUK68_19040; acetyl-CoA acyltransferase: HUK68_02080, HUK68_08215, HUK68_08970, HUK68_19865.
- (S)-3-Hydroxy-3-methylglutaryl-CoA <=> (R)-Mevalonate. (R)-Mevalonate + CoA + 2 NAD+ <=> (S)-3-Hydroxy-3-methylglutaryl-CoA + 2 NADH + 2 H+ (R02081, EC 1.1.1.88). Catalysed by hydroxymethylglutaryl-CoA reductase: HUK68_07140.
- 1,4-Dihydroxy-2-naphthoyl-CoA <=> 1,4-Dihydroxy-2-naphthoate. 1,4-Dihydroxy-2-naphthoyl-CoA + H2O <=> 1,4-Dihydroxy-2-naphthoate + CoA (R07262, EC 3.1.2.28). Catalysed by 1,4-dihydroxy-2-naphthoyl-CoA hydrolase: HUK68_18875.
- 2-Phosphoglycolate <=> Glycolate. 2-Phosphoglycolate + H2O <=> Glycolate + Orthophosphate (R01334, EC 3.1.3.18). Catalysed by phosphoglycolate phosphatase: gph (HUK68_01080), HUK68_04690, HUK68_14760.
- Glycolate + Oxygen <=> Glyoxylate + Hydrogen peroxide (R00475, EC 1.1.3.15). Catalysed by glycolate dehydrogenase FAD-linked subunit: HUK68_01405; glycolate dehydrogenase FAD-binding subunit: glcE (HUK68_18390); glycolate dehydrogenase iron-sulfur subunit: glcF (HUK68_18385).
- Hydrogen peroxide <=> Oxygen. 2 Hydrogen peroxide <=> Oxygen + 2 H2O (R00009, EC 1.11.1.6). Catalysed by catalase: HUK68_10505, HUK68_21025.
- Glyoxylate + L-Glutamate <=> 2-Oxoglutarate + Glycine. Glycine + 2-Oxoglutarate <=> Glyoxylate + L-Glutamate (R00372, EC 2.6.1.-). Catalysed by 2-aminoadipate transaminase: HUK68_12120, HUK68_17445.
- Glycine <=> L-Serine. 5,10-Methylenetetrahydrofolate + Glycine + H2O <=> Tetrahydrofolate + L-Serine (R00945, EC 2.1.2.1). Catalysed by glycine hydroxymethyltransferase: HUK68_13200.
- Hydroxypyruvate <=> D-Glycerate. D-Glycerate + NAD+ <=> Hydroxypyruvate + NADH + H+ (R01388, EC 1.1.1.81). Catalysed by glyoxylate/hydroxypyruvate/2-ketogluconate reductase: HUK68_07590.
- Hydroxypyruvate <=> D-Glycerate. D-Glycerate + NADP+ <=> Hydroxypyruvate + NADPH + H+ (R01392, EC 1.1.1.79, 1.1.1.81). Catalysed by glyoxylate/hydroxypyruvate/2-ketogluconate reductase: HUK68_07590.
- Glycine <=> Ammonia. Glycine + Tetrahydrofolate + NAD+ <=> 5,10-Methylenetetrahydrofolate + Ammonia + CO2 + NADH + H+ (R01221, EC 1.4.1.27). Catalysed by glycine cleavage system P protein (glycine dehydrogenase): gcvP (HUK68_10565); dihydrolipoyl dehydrogenase: lpdA (HUK68_08555), HUK68_08805, lpdA (HUK68_09140); glycine cleavage system T protein (aminomethyltransferase): gcvT (HUK68_10555); glycine cleavage system H protein: gcvH (HUK68_10560).
- Demethylmenaquinol <=> Menaquinol. Demethylmenaquinol + S-Adenosyl-L-methionine <=> Menaquinol + S-Adenosyl-L-homocysteine (R09736, EC 2.1.1.163). Catalysed by demethylmenaquinone methyltransferase / 2-methoxy-6-polyprenyl-1,4-benzoquinol methylase: ubiE.
- D-Fructose 6-phosphate <=> D-Mannose 6-phosphate. D-Mannose 6-phosphate <=> D-Fructose 6-phosphate (R00772, EC 5.3.1.8). Catalysed by mannose-1-phosphate guanylyltransferase / mannose-6-phosphate isomerase: HUK68_19185.
- D-Mannose 6-phosphate <=> D-Mannose 1-phosphate (R01818, EC 5.4.2.8). Catalysed by phosphomannomutase: HUK68_09180, HUK68_19135.
- D-Mannose 1-phosphate <=> GDP-mannose. GTP + D-Mannose 1-phosphate <=> Diphosphate + GDP-mannose (R00885, EC 2.7.7.13). Catalysed by mannose-1-phosphate guanylyltransferase / mannose-6-phosphate isomerase: HUK68_19185.
- Uroporphyrinogen III <=> Precorrin 2. 2 S-Adenosyl-L-methionine + Uroporphyrinogen III <=> 2 S-Adenosyl-L-homocysteine + Precorrin 2 (R03194, EC 2.1.1.107). Catalysed by uroporphyrin-III C-methyltransferase: cobA (HUK68_05800), cobA (HUK68_07855); uroporphyrin-III C-methyltransferase: HUK68_05525.
- Anthraniloyl-CoA <=> 2-Methylquinolin-4-ol. Anthraniloyl-CoA + 2 Malonyl-CoA <=> 2-Methylquinolin-4-ol + 3 CO2 + 3 CoA (R12049, EC 2.3.1.-). Catalysed by acyl carrier protein: acpP (HUK68_14690).
- Indoleglycerol phosphate <=> Indole. Indoleglycerol phosphate <=> Indole + D-Glyceraldehyde 3-phosphate (R02340, EC 4.2.1.20). Catalysed by tryptophan synthase alpha chain: HUK68_14575; tryptophan synthase beta chain: trpB.
- L-Methionine <=> S-Adenosyl-L-methionine. Orthophosphate + Diphosphate + S-Adenosyl-L-methionine <=> ATP + L-Methionine + H2O (R00177, EC 2.5.1.6). Catalysed by S-adenosylmethionine synthetase: HUK68_16120.
- Canthaxanthin <=> Phoenicoxanthin. Canthaxanthin + 2 Reduced ferredoxin + H+ + Oxygen <=> Phoenicoxanthin + 2 Oxidized ferredoxin + H2O (R07568, EC 1.14.15.24). Catalysed by beta-carotene 3-hydroxylase: HUK68_21180.
- Phoenicoxanthin <=> Astaxanthin. Phoenicoxanthin + 2 Reduced ferredoxin + H+ + Oxygen <=> Astaxanthin + 2 Oxidized ferredoxin + H2O (R07572, EC 1.14.15.24). Catalysed by beta-carotene 3-hydroxylase: HUK68_21180.
- Prephenate <=> L-Arogenate. Oxaloacetate + L-Arogenate <=> L-Aspartate + Prephenate (R01731, EC 2.6.1.57). Catalysed by aromatic-amino-acid transaminase: HUK68_08860.
- L-Arogenate <=> L-Phenylalanine. L-Arogenate <=> L-Phenylalanine + H2O + CO2 (R00691, EC 4.2.1.51). Catalysed by chorismate mutase / prephenate dehydratase: pheA.
- L-Glutamate + L-Cysteine => gamma-L-Glutamyl-L-cysteine. ATP + L-Glutamate + L-Cysteine <=> ADP + Orthophosphate + gamma-L-Glutamyl-L-cysteine (R00894, EC 6.3.2.2). Catalysed by glutamate---cysteine ligase: gshA (HUK68_00890), gshA (HUK68_06195).
- L-Histidine => Hercynine. L-Histidine + 3 S-Adenosyl-L-methionine + H+ <=> Hercynine + 3 S-Adenosyl-L-homocysteine (R01169, EC 2.1.1.44). Catalysed by L-histidine Nalpha-methyltransferase: egtD (HUK68_12555).
- trans,trans-Farnesyl diphosphate <=> di-trans,poly-cis-Undecaprenyl diphosphate. trans,trans-Farnesyl diphosphate + 8 Isopentenyl diphosphate <=> di-trans,poly-cis-Undecaprenyl diphosphate + 8 Diphosphate (R06447, EC 2.5.1.31). Catalysed by undecaprenyl diphosphate synthase: uppS (HUK68_13110).
- trans,trans-Farnesyl diphosphate <=> all-trans-Octaprenyl diphosphate. trans,trans-Farnesyl diphosphate + 5 Isopentenyl diphosphate <=> all-trans-Octaprenyl diphosphate + 5 Diphosphate (R09248, EC 2.5.1.90). Catalysed by octaprenyl-diphosphate synthase: HUK68_15675.
- S-Farnesyl protein <=> Protein C-terminal S-farnesyl-L-cysteine. S-Farnesyl protein + H2O <=> Protein C-terminal S-farnesyl-L-cysteine + Peptide (R09845, EC 3.4.24.84). Catalysed by STE24 endopeptidase: HUK68_14955.
- Acyl-carrier protein + Malonyl-CoA <=> Malonyl-[acyl-carrier protein]. Malonyl-CoA + Acyl-carrier protein <=> CoA + Malonyl-[acyl-carrier protein] (R01626, EC 2.3.1.39). Catalysed by [acyl-carrier-protein] S-malonyltransferase: fabD (HUK68_14700).
- Acetyl-CoA <=> Malonyl-CoA. ATP + Acetyl-CoA + HCO3- <=> ADP + Orthophosphate + Malonyl-CoA (R00742, EC 6.4.1.2). Catalysed by acetyl-CoA carboxylase, biotin carboxylase subunit: accC (HUK68_02435); acetyl-CoA carboxylase carboxyl transferase subunit alpha: HUK68_06335; acetyl-CoA carboxylase carboxyl transferase subunit beta: HUK68_14580; acetyl-CoA carboxylase biotin carboxyl carrier protein: HUK68_02430; acetyl-CoA/propionyl-CoA/long-chain acyl-CoA carboxylase, biotin carboxylase, biotin carboxyl carrier protein: HUK68_11350.
- Acetate <=> Acetyl-CoA. ATP + Acetate + CoA <=> AMP + Diphosphate + Acetyl-CoA (R00235, EC 6.2.1.1). Catalysed by acetyl-CoA synthetase: acs (HUK68_12355), HUK68_19995.
- Propanoyl-CoA + Acetyl-CoA <=> 2-Methylacetoacetyl-CoA. Propanoyl-CoA + Acetyl-CoA <=> CoA + 2-Methylacetoacetyl-CoA (R00927, EC 2.3.1.16). Catalysed by acetyl-CoA acyltransferase: HUK68_02080, HUK68_08215, HUK68_08970, HUK68_19865.
- Acetaldehyde <=> Acetate. Acetaldehyde + NADP+ + H2O <=> Acetate + NADPH + H+ (R00711, EC 1.2.1.-). Catalysed by aldehyde dehydrogenase: HUK68_01820.
- Malonyl-CoA <=> Dodecanoyl-[acyl-carrier protein]. Malonyl-CoA + Acetyl-CoA <=> Dodecanoyl-[acyl-carrier protein] (R11671). Catalysed by 3-oxoacyl-[acyl-carrier protein] reductase: HUK68_07750, HUK68_08850, fabG (HUK68_14695), HUK68_15165, HUK68_20155, HUK68_21905; enoyl-[acyl-carrier protein] reductase I: fabI (HUK68_07195); [acyl-carrier-protein] S-malonyltransferase: fabD.
- Pyruvate <=> Phosphoenolpyruvate. ATP + Pyruvate + H2O <=> AMP + Phosphoenolpyruvate + Orthophosphate (R00199, EC 2.7.9.2). Catalysed by pyruvate, water dikinase: ppsA (HUK68_13855).
- Pyruvate <=> Phosphoenolpyruvate. ATP + Pyruvate <=> ADP + Phosphoenolpyruvate (R00200, EC 2.7.1.40). Catalysed by pyruvate kinase: pyk (HUK68_00725).
- Pyruvate <=> Acetyl-CoA. Pyruvate + CoA + NAD+ <=> Acetyl-CoA + CO2 + NADH + H+ (R00209, EC 1.2.1.104). Catalysed by pyruvate dehydrogenase E1 component: aceE (HUK68_09130); dihydrolipoyl dehydrogenase: lpdA, HUK68_08805; pyruvate dehydrogenase E2 component (dihydrolipoyllysine-residue acetyltransferase): aceF (HUK68_09135), HUK68_11400.
- Oxaloacetate <=> Phosphoenolpyruvate. GTP + Oxaloacetate <=> GDP + Phosphoenolpyruvate + CO2 (R00431, EC 4.1.1.32). Catalysed by phosphoenolpyruvate carboxykinase (GTP): HUK68_18780.
- Oxaloacetate <=> Phosphoenolpyruvate. ITP + Oxaloacetate <=> IDP + Phosphoenolpyruvate + CO2 (R00726, EC 4.1.1.32). Catalysed by phosphoenolpyruvate carboxykinase (GTP): HUK68_18780.
- Dopamine <=> 3,4-Dihydroxyphenylacetaldehyde. Dopamine + H2O + Oxygen <=> 3,4-Dihydroxyphenylacetaldehyde + Ammonia + Hydrogen peroxide (R04300, EC 1.4.3.4). Catalysed by monoamine oxidase: HUK68_20430.
- (S)-4-Hydroxymandelate <=> 4-Hydroxyphenylglyoxylate. (S)-4-Hydroxymandelate + Oxygen <=> 4-Hydroxyphenylglyoxylate + Hydrogen peroxide (R06633, EC 1.1.3.46). Catalysed by 4-hydroxymandelate oxidase: HUK68_11660.
- L-Tyrosine <=> 3-(4-Hydroxyphenyl)pyruvate. L-Tyrosine + 2-Oxoglutarate <=> 3-(4-Hydroxyphenyl)pyruvate + L-Glutamate (R00734, EC 2.6.1.57, 2.6.1.9). Catalysed by histidinol-phosphate aminotransferase: HUK68_12170, HUK68_15890; aromatic-amino-acid transaminase: HUK68_08860.
- all-trans-Neurosporene <=> beta-Zeacarotene (R04801, EC 5.5.1.19). Catalysed by lycopene beta-cyclase: crtY.
- Dimethylallyl diphosphate <=> tRNA containing 6-isopentenyladenosine. Dimethylallyl diphosphate + tRNA adenine <=> Diphosphate + tRNA containing 6-isopentenyladenosine (R01122, EC 2.5.1.75). Catalysed by tRNA dimethylallyltransferase: miaA (HUK68_14140).
- Dimethylallyl diphosphate <=> 1-Hydroxy-2-methyl-2-butenyl 4-diphosphate. Dimethylallyl diphosphate + 2 Oxidized ferredoxin + H2O <=> 1-Hydroxy-2-methyl-2-butenyl 4-diphosphate + 2 Reduced ferredoxin + 2 H+ (R08210, EC 1.17.7.4). Catalysed by 4-hydroxy-3-methylbut-2-en-1-yl diphosphate reductase: ispH.
- Isochorismate <=> Salicylate. Isochorismate <=> Salicylate + Pyruvate (R06602, EC 4.2.99.21). Catalysed by isochorismate pyruvate lyase: HUK68_01090.
- Diacetyl <=> (S)-Acetoin. Diacetyl + NADH + H+ <=> (S)-Acetoin + NAD+ (R09078, EC 1.1.1.304). Catalysed by meso-butanediol dehydrogenase / (S,S)-butanediol dehydrogenase / diacetyl reductase: HUK68_17645, HUK68_20760.
- L-Valine <=> 3-Methyl-2-oxobutanoic acid. L-Valine + Pyruvate <=> 3-Methyl-2-oxobutanoic acid + L-Alanine (R01215, EC 2.6.1.66). Catalysed by alanine-synthesizing transaminase: HUK68_14445.
- 2-Oxoglutarate <=> Succinyl-CoA. 2-Oxoglutarate + CoA + NAD+ <=> Succinyl-CoA + CO2 + NADH + H+ (R08549, EC 1.2.1.105). Catalysed by 2-oxoglutarate dehydrogenase E1 component: HUK68_08545; dihydrolipoyl dehydrogenase: lpdA, HUK68_08805; 2-oxoglutarate dehydrogenase E2 component (dihydrolipoamide succinyltransferase): odhB (HUK68_08550).
- L-Glutamate <=> 2-Oxoglutarate. 2 L-Glutamate + NADP+ <=> L-Glutamine + 2-Oxoglutarate + NADPH + H+ (R00114, EC 1.4.1.13). Catalysed by glutamate synthase (NADPH) large chain: HUK68_15990; glutamate synthase (NADPH) small chain: HUK68_15985.
- L-Glutamate <=> L-Glutamyl 5-phosphate. ATP + L-Glutamate <=> ADP + L-Glutamyl 5-phosphate (R00239, EC 2.7.2.11). Catalysed by glutamate 5-kinase: HUK68_15655.
- L-Glutamate <=> N-Acetyl-L-glutamate. Acetyl-CoA + L-Glutamate <=> CoA + N-Acetyl-L-glutamate (R00259, EC 2.3.1.1). Catalysed by glutamate N-acetyltransferase / amino-acid N-acetyltransferase: argJ (HUK68_15755); amino-acid N-acetyltransferase: argA (HUK68_11065); N-acetylglutamate synthase: HUK68_19735.
- N-Acetyl-L-glutamate <=> N-Acetyl-L-glutamate 5-phosphate. ATP + N-Acetyl-L-glutamate <=> ADP + N-Acetyl-L-glutamate 5-phosphate (R02649, EC 2.7.2.8). Catalysed by acetylglutamate kinase: argB (HUK68_02035).
- Uroporphyrinogen I <=> Coproporphyrinogen I. Uroporphyrinogen I <=> Coproporphyrinogen I + 4 CO2 (R04972, EC 4.1.1.37). Catalysed by uroporphyrinogen decarboxylase: HUK68_17495.
- Protoporphyrin <=> Magnesium protoporphyrin. ATP + Protoporphyrin + Magnesium cation + H2O <=> ADP + Orthophosphate + Magnesium protoporphyrin + 2 H+ (R03877, EC 6.6.1.1). Catalysed by magnesium chelatase subunit I: HUK68_19790.
- Heme <=> Heme O. Heme + H2O + trans,trans-Farnesyl diphosphate <=> Heme O + Diphosphate (R07411, EC 2.5.1.141). Catalysed by heme o synthase: HUK68_03625, HUK68_09760.
- Heme O <=> Heme A. Heme O + H2O + 2 Acceptor <=> Heme A + 2 Reduced acceptor (R07412, EC 1.17.99.9). Catalysed by heme a synthase: HUK68_09765.
- Heme <=> Biliverdin-IX-delta. Heme + 3 Reduced acceptor + 3 Oxygen <=> Biliverdin-IX-delta + CO + Fe2+ + 3 Acceptor + 3 H2O (R11816, EC 1.14.99.58). Catalysed by heme oxygenase (biliverdin-IX-beta and delta-forming): HUK68_11050.
- 3-Phospho-D-glycerate <=> 3-Phospho-D-glyceroyl phosphate. ATP + 3-Phospho-D-glycerate <=> ADP + 3-Phospho-D-glyceroyl phosphate (R01512, EC 2.7.2.3). Catalysed by phosphoglycerate kinase: HUK68_00315.
- 3-Phospho-D-glycerate <=> 3-Phosphonooxypyruvate. 3-Phospho-D-glycerate + NAD+ <=> 3-Phosphonooxypyruvate + NADH + H+ (R01513, EC 1.1.1.95). Catalysed by D-3-phosphoglycerate dehydrogenase / 2-oxoglutarate reductase: HUK68_08010, HUK68_09780, serA (HUK68_15380), HUK68_18425, HUK68_22520.
- L-Serine <=> Pyruvate. L-Serine <=> Pyruvate + Ammonia (R00220, EC 4.3.1.17, 4.3.1.19). Catalysed by L-serine dehydratase: HUK68_22790; threonine dehydratase: ilvA (HUK68_16245), HUK68_18770.
- L-Serine <=> O-Phospho-L-serine. O-Phospho-L-serine + H2O <=> L-Serine + Orthophosphate (R00582, EC 3.1.3.3). Catalysed by phosphoserine phosphatase: serB (HUK68_12050).
- O-Phospho-L-serine <=> 3-Phosphonooxypyruvate. O-Phospho-L-serine + 2-Oxoglutarate <=> 3-Phosphonooxypyruvate + L-Glutamate (R04173, EC 2.6.1.52). Catalysed by phosphoserine aminotransferase: serC (HUK68_07680).
- L-Cystathionine <=> L-Homocysteine. L-Cystathionine + H2O <=> L-Homocysteine + Ammonia + Pyruvate (R01286, EC 4.4.1.13). Catalysed by cysteine-S-conjugate beta-lyase: HUK68_09645, metC (HUK68_17700).
- L-Homocysteine <=> L-Methionine. 5-Methyltetrahydrofolate + L-Homocysteine <=> Tetrahydrofolate + L-Methionine (R00946, EC 2.1.1.13). Catalysed by 5-methyltetrahydrofolate--homocysteine methyltransferase: metH (HUK68_18675), HUK68_18745.
- 2-(2'-Methylthio)ethylmalic acid <=> 3-(2'-Methylthio)ethylmalic acid (R08620, EC 4.2.1.170). Catalysed by 3-isopropylmalate/(R)-2-methylmalate dehydratase large subunit: HUK68_03985, leuC, HUK68_20045.
- 2-Oxo-5-methylthiopentanoic acid <=> Homomethionine. 2-Oxo-5-methylthiopentanoic acid + L-Amino acid <=> Homomethionine + 2-Oxo acid (R08622, EC 2.6.1.-). Catalysed by branched-chain amino acid aminotransferase: HUK68_18340.
- D-Glycerate <=> 2-Phospho-D-glycerate. D-Glycerate + ATP <=> 2-Phospho-D-glycerate + ADP (R08572, EC 2.7.1.165). Catalysed by glycerate 2-kinase: HUK68_04930.
- 2-Phospho-D-glycerate <=> Phosphoenolpyruvate. 2-Phospho-D-glycerate <=> Phosphoenolpyruvate + H2O (R00658, EC 4.2.1.11). Catalysed by enolase 1/2/3: eno (HUK68_14030).
- 2-Phospho-D-glycerate <=> 3-Phospho-D-glycerate (R01518, EC 5.4.2.11). Catalysed by 2,3-bisphosphoglycerate-dependent phosphoglycerate mutase: gpmA (HUK68_03725); 2,3-bisphosphoglycerate-dependent phosphoglycerate mutase: HUK68_01730.
- Ammonia <=> L-Glutamine. L-Glutamine + H2O <=> L-Glutamate + Ammonia (R00256, EC 3.5.1.38, 6.3.5.5). Catalysed by carbamoyl-phosphate synthase large subunit: carB; carbamoyl-phosphate synthase small subunit: carA; glutamin-(asparagin-)ase: HUK68_17505.
- L-Proline <=> (S)-1-Pyrroline-5-carboxylate. L-Proline + NAD+ <=> (S)-1-Pyrroline-5-carboxylate + NADH + H+ (R01248, EC 1.5.1.2). Catalysed by pyrroline-5-carboxylate reductase: HUK68_01165, HUK68_21645.
- L-Proline <=> (S)-1-Pyrroline-5-carboxylate. L-Proline + NADP+ <=> (S)-1-Pyrroline-5-carboxylate + NADPH + H+ (R01251, EC 1.5.1.2). Catalysed by pyrroline-5-carboxylate reductase: HUK68_01165, HUK68_21645.
- L-Proline <=> (S)-1-Pyrroline-5-carboxylate. L-Proline + Quinone <=> (S)-1-Pyrroline-5-carboxylate + Hydroquinone (R01253, EC 1.5.5.2). Catalysed by RHH-type transcriptional regulator, proline utilization regulon repressor / proline dehydrogenase / delta 1-pyrroline-5-carboxylate dehydrogenase: putA (HUK68_21555).
- ATP + Glycerol <=> ADP + sn-Glycerol 3-phosphate (R00847, EC 2.7.1.30). Catalysed by glycerol kinase: glpK (HUK68_01170).
- CDP-diacylglycerol <=> Phosphatidylserine. CDP-diacylglycerol + L-Serine <=> CMP + Phosphatidylserine (R01800, EC 2.7.8.8). Catalysed by CDP-diacylglycerol---serine O-phosphatidyltransferase: pssA (HUK68_12735).
